KBase model GCF_000269985.1: Benzoate degradation
Organism: Kitasatospora setae KM-6054
3 reactions and 9 genes.
The model file names no subsystems; reactions are grouped by the subsystem or pathway that their identifiers have in BiGG, VMH, KEGG or MetaCyc, so a group may be only a fragment of its pathway.

1. (S)-3-Hydroxybutanoyl-CoA:NADP+ oxidoreductase (rxn01452_c0), EC 1.1.1.157
   NADP + (S)-3-Hydroxybutyryl-CoA <=> NADPH + H+ + Acetoacetyl-CoA  (cytosol)
   Genes: KSE_RS07380 and KSE_RS36345 and KSE_RS27960
   KEGG R01976

2. 2-Carboxy-2,5-dihydro-5-oxofuran-2-acetate lyase (decyclizing) (rxn02369_c0), EC 5.5.1.2
   4-Carboxymuconolactone <=> H+ + 3-Carboxy-cis,cis-muconate  (cytosol)
   Genes: KSE_RS03740
   KEGG R03307

3. 4-Carboxymethylbut-3-en-4-olide enol-lactonohydrolase (rxn02144_c0), EC 3.1.1.24
   H2O + 3-oxoadipate-enol-lactone => H+ + 3-Oxoadipate  (cytosol)
   Genes: KSE_RS02070 and KSE_RS37650 and KSE_RS24845 and KSE_RS00285 and KSE_RS01435
   KEGG R02991